A KEGG organism pathway
Organism: Mangifera indica (mango) (Eukaryotes > Plants > Eudicots > Sumac family) (part 9 of 14)
Derived from the reference map by orthology, which does not show that the pathway is active here.

Further reactions
  Methylmalonate <=> (R)-Methylmalonyl-CoA. Methylmalonate + CoA + ATP <=> (R)-Methylmalonyl-CoA + AMP + Diphosphate (R03383, EC 6.2.1.-). Catalysed by malonyl-CoA/methylmalonyl-CoA synthetase: 123209928, 123218039.
  Propanoyl-CoA <=> 2-Methylacetoacetyl-CoA. Propanoyl-CoA + Acetyl-CoA <=> CoA + 2-Methylacetoacetyl-CoA (R00927, EC 2.3.1.16). Catalysed by acetyl-CoA acyltransferase 1: 123215484, 123220748.
  Propanoyl-CoA <=> Enzyme N6-(S-propyldihydrolipoyl)lysine. Propanoyl-CoA + Enzyme N6-(dihydrolipoyl)lysine <=> CoA + Enzyme N6-(S-propyldihydrolipoyl)lysine (R10998, EC 2.3.1.168). Catalysed by 2-oxoisovalerate dehydrogenase E2 component (dihydrolipoyl transacylase): 123206797, 123220192.
  2,5-Dichloro-4-oxohex-2-enedioate <=> 2,5-Dichloro-carboxymethylenebut-2-en-4-olide. 2,5-Dichloro-carboxymethylenebut-2-en-4-olide + H2O <=> 2,5-Dichloro-4-oxohex-2-enedioate (R06835, EC 3.1.1.45). Catalysed by carboxymethylenebutenolidase: 123196960, 123202771, 123207816, 123208165.
  L-Glutamate <=> L-Glutamine. L-Glutamine + H2O <=> L-Glutamate + Ammonia (R00256, EC 6.3.5.5). Catalysed by carbamoyl-phosphate synthase large subunit: 123208286; carbamoyl-phosphate synthase small subunit: 123199783.
  2-Oxoglutaramate <=> 2-Oxoglutarate. 2-Oxoglutaramate + H2O <=> 2-Oxoglutarate + Ammonia (R00269, EC 3.5.1.3). Catalysed by omega-amidase: 123193854, 123201048, 123218138.
  2-Oxoglutarate <=> L-Glutamate. 2 L-Glutamate + NAD+ <=> L-Glutamine + 2-Oxoglutarate + NADH + H+ (R00093, EC 1.4.1.14). Catalysed by glutamate synthase (NADH): 123198124, 123206665, 123226207.
  L-Glutamate <=> (S)-1-Pyrroline-5-carboxylate. (S)-1-Pyrroline-5-carboxylate + NAD+ + 2 H2O <=> L-Glutamate + NADH + H+ (R00707, EC 1.2.1.88). Catalysed by 1-pyrroline-5-carboxylate dehydrogenase: 123211093.
  2-Oxoglutarate <=> L-Glutamate. L-Glutamate + NAD+ + H2O <=> 2-Oxoglutarate + Ammonia + NADH + H+ (R00243, EC 1.4.1.3). Catalysed by glutamate dehydrogenase (NAD(P)+): 123207071, 123207192, 123216704, 123221315, 123224195.
  Glyoxylate <=> Glycolate. Glycolate + NADP+ <=> Glyoxylate + NADPH + H+ (R00465, EC 1.1.1.79). Catalysed by glyoxylate/hydroxypyruvate reductase: 123211401, 123215654, 123217078, 123219073, 123222676; glyoxylate/succinic semialdehyde reductase: 123195468, 123210941.
  (4R)-4-Hydroxy-2-oxoglutarate <=> L-erythro-4-Hydroxyglutamate. L-erythro-4-Hydroxyglutamate + 2-Oxoglutarate <=> (4R)-4-Hydroxy-2-oxoglutarate + L-Glutamate (R05052, EC 2.6.1.1). Catalysed by aspartate aminotransferase, chloroplastic: 123194583; aspartate aminotransferase, cytoplasmic: 123194656, 123194659, 123195032; aspartate aminotransferase, mitochondrial: 123195546, 123229740.
  L-erythro-4-Hydroxyglutamate <=> L-1-Pyrroline-3-hydroxy-5-carboxylate. L-1-Pyrroline-3-hydroxy-5-carboxylate + NAD+ + 2 H2O <=> L-erythro-4-Hydroxyglutamate + NADH + H+ (R04444, EC 1.2.1.88). Catalysed by 1-pyrroline-5-carboxylate dehydrogenase: 123211093.
  L-erythro-4-Hydroxyglutamate <=> L-1-Pyrroline-3-hydroxy-5-carboxylate. L-1-Pyrroline-3-hydroxy-5-carboxylate + NADP+ + 2 H2O <=> L-erythro-4-Hydroxyglutamate + NADPH + H+ (R04445, EC 1.2.1.88). Catalysed by 1-pyrroline-5-carboxylate dehydrogenase: 123211093.
  L-erythro-4-Hydroxyglutamate <=> L-4-Hydroxyglutamate semialdehyde. L-erythro-4-Hydroxyglutamate + NADH + H+ <=> L-4-Hydroxyglutamate semialdehyde + NAD+ + H2O (R05051, EC 1.2.1.88). Catalysed by 1-pyrroline-5-carboxylate dehydrogenase: 123211093.
  L-Serine + Glyoxylate <=> Glycine + Hydroxypyruvate. L-Serine + Pyruvate <=> Hydroxypyruvate + L-Alanine (R00585, EC 2.6.1.51). Catalysed by alanine-glyoxylate transaminase / serine-glyoxylate transaminase / serine-pyruvate transaminase: 123196732, 123205903.
  Pyridoxine <=> Pyridoxine phosphate. ATP + Pyridoxine <=> ADP + Pyridoxine phosphate (R01909, EC 2.7.1.35). Catalysed by pyridoxine kinase: 123198180, 123225492.
  Pyridoxine <=> Pyridoxine phosphate. Pyridoxine + Orthophosphate <=> Pyridoxine phosphate + H2O (R01911, EC 3.1.3.74). Catalysed by pyridoxal phosphate phosphatase PHOSPHO2: 123194095, 123205808, 123205831, 123210516, 123218588, 123219544.
  Glycine <=> L-Threonine. L-Threonine <=> Glycine + Acetaldehyde (R00751, EC 4.1.2.48). Catalysed by threonine aldolase: 123196721, 123209317, 123220380.
  Hydrogen cyanide + L-Cysteine <=> 3-Cyano-L-alanine. L-Cysteine + Hydrogen cyanide <=> Hydrogen sulfide + 3-Cyano-L-alanine (R03524, EC 4.4.1.9). Catalysed by L-3-cyanoalanine synthase/ cysteine synthase: 123217493.
  3-Cyano-L-alanine <=> L-Aspartate. 3-Cyano-L-alanine + 2 H2O <=> L-Aspartate + Ammonia (R00486, EC 3.5.5.4). Catalysed by beta-cyano-L-alanine hydratase/nitrilase: 123209435.
  Acetate <=> Acetyl adenylate. ATP + Acetate <=> Diphosphate + Acetyl adenylate (R00316, EC 6.2.1.1). Catalysed by acetyl-CoA synthetase: 123196516, 123223868; acetate/butyrate---CoA ligase: 123221618.
  Acetyl adenylate <=> Acetyl-CoA. Acetyl adenylate + CoA <=> AMP + Acetyl-CoA (R00236, EC 6.2.1.1). Catalysed by acetyl-CoA synthetase: 123196516, 123223868; acetate/butyrate---CoA ligase: 123221618.
  Acetaldehyde <=> Acetate. Acetaldehyde + NAD+ + H2O <=> Acetate + NADH + H+ (R00710, EC 1.2.1.3). Catalysed by aldehyde dehydrogenase (NAD+): 123202741, 123206924, 123207162, 123207335, 123212096, 123212739, 123217511, 123224790, 123225366, 123227700, 123229225; aldehyde dehydrogenase family 7 member A1: 123211867, 123218758.
  (R)-Lactate <=> Methylglyoxal. (R)-Lactate <=> Methylglyoxal + H2O (R09796, EC 4.2.1.130). Catalysed by D-lactate dehydratase: 123226441.
  Pyruvate <=> (R)-Lactate. (R)-Lactate + 2 Ferricytochrome c <=> Pyruvate + 2 Ferrocytochrome c + 2 H+ (R00197, EC 1.1.2.4). Catalysed by D-lactate dehydrogenase (cytochrome): 123227572.
  Acetyl phosphate <=> Acetate. Acetyl phosphate + H2O <=> Acetate + Orthophosphate (R00317, EC 3.6.1.7). Catalysed by acylphosphatase: 123218508.
  Pyruvate <=> Acetyl-CoA. Pyruvate + CoA + NAD+ <=> Acetyl-CoA + CO2 + NADH + H+ (R00209, EC 1.2.1.104). Catalysed by pyruvate dehydrogenase E1 component subunit alpha: 123204248, 123214394, 123216944, 123217772, 123223212; pyruvate dehydrogenase E1 component subunit beta: 123193360, 123212882, 123215608, 123219170; dihydrolipoyl dehydrogenase: 123212437, 123220970, 123221336; pyruvate dehydrogenase E2 component (dihydrolipoyllysine-residue acetyltransferase): 123192181, 123203761, 123212137, 123213415, 123216782, 123217878, 123230004.
  Pyruvate <=> (S)-Lactate. (S)-Lactate + NAD+ <=> Pyruvate + NADH + H+ (R00703, EC 1.1.1.27). Catalysed by L-lactate dehydrogenase: 123210944, 123211691.
  Pyruvate <=> L-Cysteine. L-Cysteine + H2O <=> Hydrogen sulfide + Pyruvate + Ammonia (R00782, EC 4.4.1.13, 4.4.1.28). Catalysed by cysteine-S-conjugate beta-lyase: 123208269, 123220959; L-cysteine desulfhydrase: 123206460, 123223800.
  L-Cystine <=> Thiocysteine. L-Cystine + H2O <=> Pyruvate + Ammonia + Thiocysteine (R02408, EC 4.4.1.13). Catalysed by cysteine-S-conjugate beta-lyase: 123208269, 123220959.
  L-Cysteate <=> 3-Sulfopyruvate. L-Cysteate + 2-Oxoglutarate <=> 3-Sulfopyruvate + L-Glutamate (R02433, EC 2.6.1.1). Catalysed by aspartate aminotransferase, chloroplastic: 123194583; aspartate aminotransferase, cytoplasmic: 123194656, 123194659, 123195032; aspartate aminotransferase, mitochondrial: 123195546, 123229740.
  Pyruvate <=> Mercaptopyruvate. Mercaptopyruvate + Thioredoxin <=> Hydrogen sulfide + Pyruvate + Thioredoxin disulfide (R03105, EC 2.8.1.2). Catalysed by thiosulfate/3-mercaptopyruvate sulfurtransferase: 123198430, 123206672, 123225188.
  D-Cysteine <=> Pyruvate. D-Cysteine + H2O <=> Hydrogen sulfide + Ammonia + Pyruvate (R01874, EC 4.4.1.15). Catalysed by D-cysteine desulfhydrase: 123196114, 123203933, 123214543.
  3-Sulfinylpyruvate <=> 3-Sulfino-L-alanine. 3-Sulfino-L-alanine + 2-Oxoglutarate <=> 3-Sulfinylpyruvate + L-Glutamate (R02619, EC 2.6.1.1). Catalysed by aspartate aminotransferase, chloroplastic: 123194583; aspartate aminotransferase, cytoplasmic: 123194656, 123194659, 123195032; aspartate aminotransferase, mitochondrial: 123195546, 123229740.
  L-Cysteine + [Enzyme]-cysteine <=> [Enzyme]-S-sulfanylcysteine. [Enzyme]-cysteine + L-Cysteine <=> [Enzyme]-S-sulfanylcysteine + L-Alanine (R07460, EC 2.8.1.7). Catalysed by cysteine desulfurase: 123198539, 123206201, 123217835.
  3-Sulfino-L-alanine <=> Hypotaurine. 3-Sulfino-L-alanine <=> Hypotaurine + CO2 (R02466, EC 4.1.1.15). Catalysed by glutamate decarboxylase: 123196666, 123216180, 123224681.
  Taurine <=> L-Cysteate. L-Cysteate <=> Taurine + CO2 (R01682, EC 4.1.1.15). Catalysed by glutamate decarboxylase: 123196666, 123216180, 123224681.
  Hypotaurine <=> Taurine. Hypotaurine + NADPH + H+ + Oxygen <=> Taurine + NADP+ + H2O (R12959, EC 1.8.1.-). Catalysed by dimethylaniline monooxygenase (N-oxide forming) / hypotaurine monooxygenase: 123194169, 123194170, 123195289, 123195355, 123212782, 123213521, 123228384, 123229237.
  Mercaptopyruvate <=> L-Cysteine. L-Cysteine + 2-Oxoglutarate <=> Mercaptopyruvate + Glutamate (R00896, EC 2.6.1.1). Catalysed by aspartate aminotransferase, chloroplastic: 123194583; aspartate aminotransferase, cytoplasmic: 123194656, 123194659, 123195032; aspartate aminotransferase, mitochondrial: 123195546, 123229740.
  Phosphoenolpyruvate <=> Pyruvate. Nucleoside triphosphate + Pyruvate <=> NDP + Phosphoenolpyruvate (R02320, EC 2.7.1.40). Catalysed by pyruvate kinase: 123197276, 123198147, 123202065, 123208767, 123211308, 123211762, 123214455, 123216882, 123220294, 123221317, 123224896, 123225921, 123225940, 123227046, 123227607.
  Oxaloacetate <=> L-Aspartate. L-Aspartate + H2O + Oxygen <=> Oxaloacetate + Ammonia + Hydrogen peroxide (R00357, EC 1.4.3.16). Catalysed by L-aspartate oxidase: 123196206, 123206021.
  Glyoxylate <=> Glycolate. Glycolate + NAD+ <=> Glyoxylate + NADH + H+ (R00717, EC 1.1.1.29). Catalysed by glycerate dehydrogenase: 123212957.
  2-Oxoglutarate <=> Succinyl-CoA. 2-Oxoglutarate + CoA + NAD+ <=> Succinyl-CoA + CO2 + NADH + H+ (R08549, EC 1.2.1.105). Catalysed by 2-oxoglutarate dehydrogenase E1 component: 123193060, 123227637; dihydrolipoyl dehydrogenase: 123212437, 123220970, 123221336; 2-oxoglutarate dehydrogenase E2 component (dihydrolipoamide succinyltransferase): 123193352, 123196102, 123200946, 123201883, 123207493.
  trans,trans-Farnesyl diphosphate <=> Squalene. 2 trans,trans-Farnesyl diphosphate + NADPH + H+ <=> Squalene + 2 Diphosphate + NADP+ (R06223, EC 2.5.1.21). Catalysed by farnesyl-diphosphate farnesyltransferase: 123214512, 123227889.
  trans,trans-Farnesyl diphosphate <=> Nerolidol. trans,trans-Farnesyl diphosphate + H2O <=> Nerolidol + Diphosphate (R08374, EC 4.2.3.48). Catalysed by (3S,6E)-nerolidol synthase: 123192358, 123192360, 123192601, 123192665, 123192702.
  Lanosterol <=> 4,4-Dimethyl-5alpha-cholesta-8,14,24-trien-3beta-ol. Lanosterol + 6 Reduced ferredoxin + 6 H+ + 3 Oxygen <=> 4,4-Dimethyl-5alpha-cholesta-8,14,24-trien-3beta-ol + Formate + 6 Oxidized ferredoxin + 4 H2O (R12323, EC 1.14.15.36). Catalysed by sterol 14alpha-demethylase: 123193412, 123193486.
  Zymosterol <=> 5alpha-Cholesta-7,24-dien-3beta-ol (R04804, EC 5.3.3.5). Catalysed by cholestenol Delta-isomerase: 123193727.
  Desmosterol <=> Cholesterol. Cholesterol + NADP+ <=> Desmosterol + H+ + NADPH (R01457, EC 1.3.1.72). Catalysed by Delta24-sterol reductase: 123214529.
  7-Dehydrodesmosterol <=> 7-Dehydrocholesterol. 7-Dehydrodesmosterol + NADPH + H+ <=> 7-Dehydrocholesterol + NADP+ (R07507, EC 1.3.1.72). Catalysed by Delta24-sterol reductase: 123214529.
  Lathosterol <=> 5alpha-Cholesta-7,24-dien-3beta-ol. Lathosterol + NADP+ <=> 5alpha-Cholesta-7,24-dien-3beta-ol + NADPH + H+ (R05703, EC 1.3.1.72). Catalysed by Delta24-sterol reductase: 123214529.
  2-Methylpropanoyl-CoA <=> 2-Methylprop-2-enoyl-CoA. 2-Methylpropanoyl-CoA + Acceptor <=> 2-Methylprop-2-enoyl-CoA + Reduced acceptor (R02661, EC 1.3.8.7). Catalysed by acyl-CoA dehydrogenase: 123206794, 123221613.
  2-Methylprop-2-enoyl-CoA <=> (S)-3-Hydroxyisobutyryl-CoA. 2-Methylprop-2-enoyl-CoA + H2O <=> (S)-3-Hydroxyisobutyryl-CoA (R04224, EC 4.2.1.17). Catalysed by enoyl-CoA hydratase: 123221752.
  (S)-3-Hydroxyisobutyryl-CoA <=> (S)-3-Hydroxyisobutyrate. (S)-3-Hydroxyisobutyryl-CoA + H2O <=> CoA + (S)-3-Hydroxyisobutyrate (R05064, EC 3.1.2.4). Catalysed by 3-hydroxyisobutyryl-CoA hydrolase: 123194051, 123194788, 123194790, 123200011, 123201177, 123207838, 123215831, 123216195, 123217672.
  (S)-3-Hydroxyisobutyrate <=> (S)-Methylmalonate semialdehyde. (S)-3-Hydroxyisobutyrate + NAD+ <=> (S)-Methylmalonate semialdehyde + NADH + H+ (R05066, EC 1.1.1.31). Catalysed by 3-hydroxyisobutyrate dehydrogenase: 123192676, 123193960, 123193962, 123214901; 3-hydroxyisobutyrate/3-hydroxypropionate dehydrogenase: 123205321, 123227250.
  (S)-Methylmalonate semialdehyde <=> Propanoyl-CoA. (S)-Methylmalonate semialdehyde + CoA + NAD+ <=> Propanoyl-CoA + CO2 + NADH + H+ (R00935, EC 1.2.1.27). Catalysed by malonate-semialdehyde dehydrogenase (acetylating) / methylmalonate-semialdehyde dehydrogenase: 123221888, 123225747, 123227442, 123227505.
  (S)-Methylmalonate semialdehyde <=> Methylmalonate. (S)-Methylmalonate semialdehyde + NAD+ + H2O <=> Methylmalonate + NADH + H+ (R03869, EC 1.2.1.3). Catalysed by aldehyde dehydrogenase (NAD+): 123202741, 123206924, 123207162, 123207335, 123212096, 123212739, 123217511, 123224790, 123225366, 123227700, 123229225; aldehyde dehydrogenase family 7 member A1: 123211867, 123218758.
  2-Methylpropanoyl-CoA <=> [Dihydrolipoyllysine-residue (2-methylpropanoyl)transferase] S-(2-methylpropanoyl)dihydrolipoyllysine. 2-Methylpropanoyl-CoA + Enzyme N6-(dihydrolipoyl)lysine <=> CoA + [Dihydrolipoyllysine-residue (2-methylpropanoyl)transferase] S-(2-methylpropanoyl)dihydrolipoyllysine (R02662, EC 2.3.1.168). Catalysed by 2-oxoisovalerate dehydrogenase E2 component (dihydrolipoyl transacylase): 123206797, 123220192.
  (9Z,12Z,15Z)-Octadecatrienoic acid <=> Phosphatidylcholine. Phosphatidylcholine + H2O <=> 1-Acyl-sn-glycero-3-phosphocholine + (9Z,12Z,15Z)-Octadecatrienoic acid (R07859, EC 3.1.1.4). Catalysed by secretory phospholipase A2: 123229203; TAG lipase / steryl ester hydrolase / phospholipase A2 / LPA acyltransferase: 123197810.
  Phosphatidylcholine <=> Phosphatidate. Phosphatidylcholine + H2O <=> Phosphatidate + Choline (R01310, EC 3.1.4.4). Catalysed by phospholipase D1/2: 123194471, 123194987, 123199363, 123206765, 123207406, 123209016, 123210457, 123211218, 123211862, 123212511, 123213376, 123215574, 123219248, 123221023, 123221221, 123223321, 123228963; phospholipase D3/4: 123193916.
  (9Z,12Z,15Z)-Octadecatrienoic acid <=> Phosphatidylcholine. Phosphatidylcholine + H2O <=> 2-Acyl-sn-glycero-3-phosphocholine + (9Z,12Z,15Z)-Octadecatrienoic acid (R07860, EC 3.1.1.32). Catalysed by phospholipase A1: 123216206, 123217618, 123224527, 123224545; phospholipase A1: 123199423, 123203470.
  Phenylpyruvate <=> 2-Hydroxyphenylacetate. Phenylpyruvate + Oxygen <=> 2-Hydroxyphenylacetate + CO2 (R01372, EC 1.13.11.27). Catalysed by 4-hydroxyphenylpyruvate dioxygenase: 123222540.
  Phenylpyruvate <=> 2-Hydroxy-3-phenylpropenoate (R01378, EC 5.3.2.1). Catalysed by phenylpyruvate tautomerase: 123192725, 123194673, 123201978.
  2-Phenylacetamide <=> Phenylacetic acid. 2-Phenylacetamide + H2O <=> Phenylacetic acid + Ammonia (R02540, EC 3.5.1.4). Catalysed by amidase: 123197499, 123197560, 123213266, 123213311, 123213312, 123213313, 123213314, 123213315, 123213520, 123214825, 123214935, 123221385.
  3-Fumarylpyruvate <=> Fumarate + Pyruvate. 3-Fumarylpyruvate + H2O <=> Fumarate + Pyruvate (R01085, EC 3.7.1.5). Catalysed by acylpyruvate hydrolase: 123206799, 123220185.
  L-Phenylalanine <=> Phenethylamine. L-Phenylalanine <=> Phenethylamine + CO2 (R00699, EC 4.1.1.28). Catalysed by aromatic-L-amino-acid/L-tryptophan decarboxylase: 123196097, 123206290, 123206294, 123216013, 123218345, 123219511, 123219665, 123219667.
  L-Tyrosine + 3,4-Dihydroxy-L-phenylalanine <=> Dopaquinone. 3,4-Dihydroxy-L-phenylalanine + L-Tyrosine + Oxygen <=> Dopaquinone + 3,4-Dihydroxy-L-phenylalanine + H2O (R02078, EC 1.10.3.1). Catalysed by polyphenol oxidase: 123193265.
  3-(4-Hydroxyphenyl)pyruvate <=> 2-Hydroxy-3-(4-hydroxyphenyl)propenoate (R03342, EC 5.3.2.1). Catalysed by phenylpyruvate tautomerase: 123192725, 123194673, 123201978.
  Mandelonitrile <=> Hydrogen cyanide. Mandelonitrile <=> Hydrogen cyanide + Benzaldehyde (R01767, EC 4.1.2.10). Catalysed by (R)-mandelonitrile lyase: 123212454, 123212483.
  Mandelonitrile <=> Prunasin. Prunasin + H2O <=> Mandelonitrile + D-Glucose (R02558, EC 3.2.1.21). Catalysed by beta-glucosidase: 123204808, 123213092, 123213159, 123213342, 123213343, 123213738, 123213739, 123213740, 123213741, 123214363, 123214486, 123214487, 123216379, 123216470, 123216757, 123219058, 123223536; beta-glucosidase: 123192326, 123193186, 123199555, 123208306, 123209516, 123209821, 123220407, 123225631; beta-glucosidase: 123192333, 123196778, 123202283, 123204522, 123214601, 123225490.
  Prunasin <=> Amygdalin. Prunasin + D-Glucose <=> Amygdalin + H2O (R02985, EC 3.2.1.21). Catalysed by beta-glucosidase: 123204808, 123213092, 123213159, 123213342, 123213343, 123213738, 123213739, 123213740, 123213741, 123214363, 123214486, 123214487, 123216379, 123216470, 123216757, 123219058, 123223536; beta-glucosidase: 123192326, 123193186, 123199555, 123208306, 123209516, 123209821, 123220407, 123225631; beta-glucosidase: 123192333, 123196778, 123202283, 123204522, 123214601, 123225490.
  Caffeate <=> Caffeoyl-CoA. ATP + Caffeate + CoA <=> AMP + Diphosphate + Caffeoyl-CoA (R01943, EC 6.2.1.12). Catalysed by 4-coumarate--CoA ligase: 123194030, 123195564, 123195575, 123204716, 123205016, 123208859, 123209447, 123211264, 123212018, 123212452, 123213555, 123219449, 123222555.
  Caffeoyl-CoA <=> Eriodictyol chalcone. Caffeoyl-CoA + 3 Malonyl-CoA <=> Eriodictyol chalcone + 4 CoA + 3 CO2 (R07988, EC 2.3.1.74). Catalysed by chalcone synthase: 123195779, 123196014, 123196898, 123203564, 123210196, 123210197, 123210199, 123210200, 123210201, 123210440, 123211678, 123211679, 123220371, 123221035, 123221036, 123221037, 123221038, 123221039, 123221040, 123221042, 123221909, 123222546, 123229290.
  Eriodictyol <=> Taxifolin. Eriodictyol + 2-Oxoglutarate + Oxygen <=> Taxifolin + Succinate + CO2 (R03640, EC 1.14.11.9). Catalysed by naringenin 3-dioxygenase: 123194609, 123199757.
  Taxifolin <=> Quercetin. Taxifolin + 2-Oxoglutarate + Oxygen <=> Quercetin + Succinate + CO2 + H2O (R02160, EC 1.14.20.6). Catalysed by flavonol synthase: 123199612, 123199749, 123199750, 123202765, 123202986, 123206089, 123206097, 123218347.
  Isoquercitrin <=> Rutin. Isoquercitrin + UDP-L-rhamnose <=> Rutin + UDP (R04900, EC 2.4.1.159). Catalysed by flavonol-3-O-glucoside L-rhamnosyltransferase: 123216390.
  Quercetin <=> Isoquercitrin. Isoquercitrin + H2O <=> Quercetin + beta-D-Glucose (R13065, EC 3.2.1.21). Catalysed by beta-glucosidase: 123192326, 123193186, 123199555, 123208306, 123209516, 123209821, 123220407, 123225631; beta-glucosidase: 123192333, 123196778, 123202283, 123204522, 123214601, 123225490.
  Taxifolin <=> Dihydrokaempferol. Dihydrokaempferol + [Reduced NADPH---hemoprotein reductase] + Oxygen <=> Taxifolin + [Oxidized NADPH---hemoprotein reductase] + H2O (R03124, EC 1.14.14.82). Catalysed by flavonoid 3'-monooxygenase: 123204634.
  Dihydrokaempferol <=> cis-3,4-Leucopelargonidin. cis-3,4-Leucopelargonidin + 2-Oxoglutarate + Oxygen <=> Dihydrokaempferol + Succinate + CO2 + H2O (R06540, EC 1.14.20.4). Catalysed by anthocyanidin synthase: 123204061, 123211400.
  Caffeate <=> Ferulate. S-Adenosyl-L-methionine + Caffeate <=> S-Adenosyl-L-homocysteine + Ferulate (R03366, EC 2.1.1.68). Catalysed by caffeic acid 3-O-methyltransferase / acetylserotonin O-methyltransferase / flavone 3'-O-methyltransferase: 123193589, 123193590, 123201620, 123203759, 123206967, 123207172, 123207173, 123207175, 123209138, 123210223, 123215322, 123215323, 123228814, 123228972, 123228974, 123229057, 123229059, 123230013, 123230022.
  Ferulate <=> Feruloyl-CoA. ATP + Ferulate + CoA <=> AMP + Diphosphate + Feruloyl-CoA (R02194, EC 6.2.1.12). Catalysed by 4-coumarate--CoA ligase: 123194030, 123195564, 123195575, 123204716, 123205016, 123208859, 123209447, 123211264, 123212018, 123212452, 123213555, 123219449, 123222555.
  4-Hydroxy-3-methoxy-benzaldehyde <=> Vanillylamine. 4-Hydroxy-3-methoxy-benzaldehyde + L-Alanine <=> Vanillylamine + Pyruvate (R12622, EC 2.6.1.119). Catalysed by vanillin aminotransferase: 123210378.
  5-Hydroxyferuloyl-CoA <=> 5-Hydroxyconiferaldehyde. 5-Hydroxyferuloyl-CoA + NADPH + H+ <=> 5-Hydroxyconiferaldehyde + CoA + NADP+ (R06569, EC 1.2.1.44). Catalysed by cinnamoyl-CoA reductase: 123206446, 123206471, 123209988, 123210607, 123210934, 123218467, 123218562.
  5-Hydroxyferuloyl-CoA <=> Sinapoyl-CoA. 5-Hydroxyferuloyl-CoA + S-Adenosyl-L-methionine <=> Sinapoyl-CoA + S-Adenosyl-L-homocysteine (R06578, EC 2.1.1.104). Catalysed by caffeoyl-CoA O-methyltransferase: 123200018, 123200959, 123206883, 123206885, 123212834, 123227387.
  Sinapoyl-CoA <=> Sinapoyl aldehyde. Sinapoyl aldehyde + CoA + NADP+ <=> Sinapoyl-CoA + NADPH + H+ (R02220, EC 1.2.1.44). Catalysed by cinnamoyl-CoA reductase: 123206446, 123206471, 123209988, 123210607, 123210934, 123218467, 123218562.
  Ferulate <=> 5-Hydroxyferulic acid. Ferulate + NADPH + H+ + Oxygen <=> 5-Hydroxyferulic acid + NADP+ + H2O (R07440, EC 1.14.13.-). Catalysed by ferulate-5-hydroxylase: 123199277, 123214900, 123227833.
  5-Hydroxyferulic acid <=> Sinapate. S-Adenosyl-L-methionine + 5-Hydroxyferulic acid <=> S-Adenosyl-L-homocysteine + Sinapate (R02379, EC 2.1.1.68). Catalysed by caffeic acid 3-O-methyltransferase / acetylserotonin O-methyltransferase / flavone 3'-O-methyltransferase: 123193589, 123193590, 123201620, 123203759, 123206967, 123207172, 123207173, 123207175, 123209138, 123210223, 123215322, 123215323, 123228814, 123228972, 123228974, 123229057, 123229059, 123230013, 123230022.
  Sinapate <=> Sinapoyl-CoA. ATP + Sinapate + CoA <=> AMP + Diphosphate + Sinapoyl-CoA (R02221, EC 6.2.1.12). Catalysed by 4-coumarate--CoA ligase: 123194030, 123195564, 123195575, 123204716, 123205016, 123208859, 123209447, 123211264, 123212018, 123212452, 123213555, 123219449, 123222555.
  5-Hydroxyferulic acid <=> 5-Hydroxyferuloyl-CoA. 5-Hydroxyferulic acid + CoA + ATP <=> 5-Hydroxyferuloyl-CoA + AMP + Diphosphate (R06583, EC 6.2.1.12). Catalysed by 4-coumarate--CoA ligase: 123194030, 123195564, 123195575, 123204716, 123205016, 123208859, 123209447, 123211264, 123212018, 123212452, 123213555, 123219449, 123222555.
  4-Coumaryl alcohol <=> p-Hydroxyphenyl lignin (R04007, EC 1.11.1.7). Catalysed by peroxidase: 123192273, 123192310, 123192578, 123193658, 123193664, 123194020, 123194192, 123194338, 123195865, 123195912, 123196052, 123197035, 123198011, 123198397, 123198670, 123198727, 123198833, 123199034, 123199152, 123199508, 123200207, 123200306, 123201256, 123202443, 123202454, 123202461, 123202551, 123203066, 123203600, 123204277, 123205164, 123205166, 123206024, 123206033, 123206675, 123207067, 123207412, 123208509, 123208596, 123208597, 123209320, 123209501, 123209512, 123209542, 123209747, 123209791, 123209792, 123209793, 123210304, 123210958, 123212289, 123213459, 123213460, 123213782, 123214042, 123214245, 123214353, 123214866, 123216420, 123216573, 123216867, 123217588, 123217656, 123218004, 123218050, 123218182, 123218973, 123219578, 123219625, 123219743, 123220169, 123220857, 123221202, 123222918, 123223873, 123224408, 123225298, 123226583, 123227058, 123227347, 123228403, 123229388, 123229397, 123229404, 123229598, 123230089; peroxiredoxin 6: 123221339.
  5-O-Caffeoylshikimic acid <=> Caffeate. 5-O-Caffeoylshikimic acid + H2O <=> Caffeate + Shikimate (R10701, EC 3.1.1.-). Catalysed by caffeoylshikimate esterase: 123225800.
  Coniferyl alcohol <=> Guaiacyl lignin (R02596, EC 1.11.1.7). Catalysed by peroxidase: 123192273, 123192310, 123192578, 123193658, 123193664, 123194020, 123194192, 123194338, 123195865, 123195912, 123196052, 123197035, 123198011, 123198397, 123198670, 123198727, 123198833, 123199034, 123199152, 123199508, 123200207, 123200306, 123201256, 123202443, 123202454, 123202461, 123202551, 123203066, 123203600, 123204277, 123205164, 123205166, 123206024, 123206033, 123206675, 123207067, 123207412, 123208509, 123208596, 123208597, 123209320, 123209501, 123209512, 123209542, 123209747, 123209791, 123209792, 123209793, 123210304, 123210958, 123212289, 123213459, 123213460, 123213782, 123214042, 123214245, 123214353, 123214866, 123216420, 123216573, 123216867, 123217588, 123217656, 123218004, 123218050, 123218182, 123218973, 123219578, 123219625, 123219743, 123220169, 123220857, 123221202, 123222918, 123223873, 123224408, 123225298, 123226583, 123227058, 123227347, 123228403, 123229388, 123229397, 123229404, 123229598, 123230089; peroxiredoxin 6: 123221339.
  Sinapyl alcohol <=> Syringyl lignin (R03919, EC 1.11.1.7). Catalysed by peroxidase: 123192273, 123192310, 123192578, 123193658, 123193664, 123194020, 123194192, 123194338, 123195865, 123195912, 123196052, 123197035, 123198011, 123198397, 123198670, 123198727, 123198833, 123199034, 123199152, 123199508, 123200207, 123200306, 123201256, 123202443, 123202454, 123202461, 123202551, 123203066, 123203600, 123204277, 123205164, 123205166, 123206024, 123206033, 123206675, 123207067, 123207412, 123208509, 123208596, 123208597, 123209320, 123209501, 123209512, 123209542, 123209747, 123209791, 123209792, 123209793, 123210304, 123210958, 123212289, 123213459, 123213460, 123213782, 123214042, 123214245, 123214353, 123214866, 123216420, 123216573, 123216867, 123217588, 123217656, 123218004, 123218050, 123218182, 123218973, 123219578, 123219625, 123219743, 123220169, 123220857, 123221202, 123222918, 123223873, 123224408, 123225298, 123226583, 123227058, 123227347, 123228403, 123229388, 123229397, 123229404, 123229598, 123230089; peroxiredoxin 6: 123221339.
  2,3-Bisphospho-D-glycerate <=> 2-Phospho-D-glycerate. 2,3-Bisphospho-D-glycerate + H2O <=> 2-Phospho-D-glycerate + Orthophosphate (R09532, EC 3.1.3.80). Catalysed by multiple inositol-polyphosphate phosphatase / 2,3-bisphosphoglycerate 3-phosphatase: 123228123, 123230356.
  D-Fructose 6-phosphate <=> D-Fructose 1,6-bisphosphate. Diphosphate + D-Fructose 6-phosphate <=> Orthophosphate + D-Fructose 1,6-bisphosphate (R00764, EC 2.7.1.90). Catalysed by diphosphate-dependent phosphofructokinase: 123193569, 123202583, 123207592, 123218791, 123222573, 123229256.
  D-Ribulose 5-phosphate <=> D-Ribulose. ATP + D-Ribulose <=> ADP + D-Ribulose 5-phosphate (R01526, EC 2.7.1.47). Catalysed by D-ribulokinase: 123195088, 123195299; D-ribulokinase: 123226995.
  GTP <=> GMP. GTP + H2O <=> GMP + Diphosphate (R00426, EC 3.6.1.9). Catalysed by ectonucleotide pyrophosphatase/phosphodiesterase family member 1/3: 123200835, 123206892.
  GMP <=> GDP. GDP + H2O <=> GMP + Orthophosphate (R00328, EC 3.6.1.5). Catalysed by apyrase: 123209152, 123217128; apyrase: 123209565, 123221277.
  GDP <=> GTP. GTP + H2O <=> GDP + Orthophosphate (R00335, EC 3.6.1.5). Catalysed by apyrase: 123209152, 123217128; apyrase: 123209565, 123221277.
  GTP <=> Guanosine 3'-diphosphate 5'-triphosphate. ATP + GTP <=> AMP + Guanosine 3'-diphosphate 5'-triphosphate (R00429, EC 2.7.6.5). Catalysed by GTP pyrophosphokinase: 123211353, 123216595, 123218871, 123221120, 123223780.
  Guanosine 3'-diphosphate 5'-triphosphate <=> Guanosine 3',5'-bis(diphosphate). Guanosine 3'-diphosphate 5'-triphosphate + H2O <=> Guanosine 3',5'-bis(diphosphate) + Orthophosphate (R03409, EC 3.6.1.11). Catalysed by exopolyphosphatase: 123219706.
  GDP <=> GTP. GTP + Pyruvate <=> GDP + Phosphoenolpyruvate (R00430, EC 2.7.1.40). Catalysed by pyruvate kinase: 123197276, 123198147, 123202065, 123208767, 123211308, 123211762, 123214455, 123216882, 123220294, 123221317, 123224896, 123225921, 123225940, 123227046, 123227607.
  GTP <=> 3',5'-Cyclic GMP. GTP <=> 3',5'-Cyclic GMP + Diphosphate (R00434, EC 4.6.1.2). Catalysed by phytosulfokine receptor 1: 123214546; leucine-rich repeat receptor-like protein kinase PEPR: 123218699.
  Guanine <=> GMP. GMP + Diphosphate <=> Guanine + 5-Phospho-alpha-D-ribose 1-diphosphate (R01229, EC 2.4.2.8). Catalysed by hypoxanthine phosphoribosyltransferase: 123203276.

The pathway described above: Metabolic pathways - Mangifera indica (mango)
KEGG pathway minc01100
